A KEGG organism pathway
Organism: Methylotuvimicrobium alcaliphilum (Prokaryotes > Bacteria > other Gammaproteobacteria > Methylotuvimicrobium) (part 5 of 7)
Derived from the reference map by orthology, which does not show that the pathway is active here.

Reaction sequence 75 (genes listed for only part of it):
3. 2-Oxo-3-hydroxy-4-phosphobutanoate <=> O-Phospho-4-hydroxy-L-threonine. O-Phospho-4-hydroxy-L-threonine + 2-Oxoglutarate <=> 2-Oxo-3-hydroxy-4-phosphobutanoate + L-Glutamate (R05085, EC 2.6.1.52). Catalysed by phosphoserine aminotransferase: serC.
4. O-Phospho-4-hydroxy-L-threonine <=> 2-Amino-3-oxo-4-phosphonooxybutyrate. O-Phospho-4-hydroxy-L-threonine + NAD+ <=> 2-Amino-3-oxo-4-phosphonooxybutyrate + NADH + H+ (R05681, EC 1.1.1.262). Catalysed by 4-hydroxythreonine-4-phosphate dehydrogenase: pdxA (MEALZ_1125).
5. 2-Amino-3-oxo-4-phosphonooxybutyrate <=> 3-Amino-2-oxopropyl phosphate. 2-Amino-3-oxo-4-phosphonooxybutyrate <=> 3-Amino-2-oxopropyl phosphate + CO2 (R07406, EC 1.1.1.262). Catalysed by 4-hydroxythreonine-4-phosphate dehydrogenase: pdxA.
6. 3-Amino-2-oxopropyl phosphate <=> Pyridoxine phosphate. 3-Amino-2-oxopropyl phosphate + 1-Deoxy-D-xylulose 5-phosphate <=> Pyridoxine phosphate + Orthophosphate + 2 H2O (R05838, EC 2.6.99.2). Catalysed by pyridoxine 5-phosphate synthase: pdxJ (MEALZ_0569).
7. Pyridoxine phosphate <=> Pyridoxal phosphate. Reaction R00278. No gene is listed for this step.

Reaction sequence 76:
1. L-Ornithine <=> L-Glutamate 5-semialdehyde. L-Ornithine + 2-Oxoglutarate <=> L-Glutamate 5-semialdehyde + L-Glutamate (R00667, EC 2.6.1.13). Catalysed by ornithine--oxo-acid transaminase: MEALZ_1333, MEALZ_3100.
2. L-Glutamate 5-semialdehyde <=> (S)-1-Pyrroline-5-carboxylate. L-Glutamate 5-semialdehyde <=> (S)-1-Pyrroline-5-carboxylate + H2O (R03314). Non-enzymatic.
3. (S)-1-Pyrroline-5-carboxylate <=> L-Proline. L-Proline + NAD+ <=> (S)-1-Pyrroline-5-carboxylate + NADH + H+ (R01248, EC 1.5.1.2). Catalysed by pyrroline-5-carboxylate reductase: proC. Alternatively: Reaction R01251 (proC), as in step 4 of reaction sequence 45.
4. L-Proline <=> (S)-1-Pyrroline-5-carboxylate. Reaction R01253 (MEALZ_1726), as in step 1 of reaction sequence 55.

Reaction sequence 77 (genes listed for only part of it):
1. D-Glyceraldehyde 3-phosphate <=> (5-Formylfuran-3-yl)methyl phosphate. (5-Formylfuran-3-yl)methyl phosphate + Orthophosphate + 2 H2O <=> 2 D-Glyceraldehyde 3-phosphate (R10935, EC 4.2.3.153). Catalysed by (5-formylfuran-3-yl)methyl phosphate synthase: MEALZ_1631.
2. (5-Formylfuran-3-yl)methyl phosphate <=> [5-(Aminomethyl)furan-3-yl]methyl phosphate. Reaction R11038. No gene is listed for this step.
3. [5-(Aminomethyl)furan-3-yl]methyl phosphate <=> [5-(Aminomethyl)furan-3-yl]methyl diphosphate. [5-(Aminomethyl)furan-3-yl]methyl phosphate + ATP <=> [5-(Aminomethyl)furan-3-yl]methyl diphosphate + ADP (R11039, EC 2.7.4.31). Catalysed by 5-(aminomethyl)-3-furanmethanol phosphate kinase: MEALZ_2241.
4. New starting compound: L-Tyrosine <=> Tyramine. Reaction R00736. No gene is listed for this step.
5. Tyramine <=> gamma-Glutamyltyramine. ATP + Tyramine + L-Glutamate <=> ADP + Orthophosphate + gamma-Glutamyltyramine (R10902, EC 6.3.4.24). Catalysed by tyramine---L-glutamate ligase: MEALZ_2433.
6. [5-(Aminomethyl)furan-3-yl]methyl diphosphate + gamma-Glutamyltyramine <=> (4-{4-[2-(gamma-L-Glutamylamino)ethyl]phenoxymethyl}furan-2-yl)methanamine. [5-(Aminomethyl)furan-3-yl]methyl diphosphate + gamma-Glutamyltyramine <=> (4-{4-[2-(gamma-L-Glutamylamino)ethyl]phenoxymethyl}furan-2-yl)methanamine + Diphosphate (R11040, EC 2.5.1.131). Catalysed by (4-(4-[2-(gamma-L-glutamylamino)ethyl]phenoxymethyl)furan-2-yl)methanamine synthase: MEALZ_2434.

Reaction sequence 78:
1. Chorismate <=> Prephenate (R01715, EC 5.4.99.5). Catalysed by chorismate mutase / prephenate dehydratase: pheA (MEALZ_2498).
2. Prephenate <=> 3-(4-Hydroxyphenyl)pyruvate. Prephenate + NAD+ <=> 3-(4-Hydroxyphenyl)pyruvate + CO2 + NADH + H+ (R01728, EC 1.3.1.12). Catalysed by prephenate dehydrogenase: tyrA (MEALZ_2496).
3. 3-(4-Hydroxyphenyl)pyruvate <=> L-Tyrosine. L-Tyrosine + 2-Oxoglutarate <=> 3-(4-Hydroxyphenyl)pyruvate + L-Glutamate (R00734, EC 2.6.1.1, 2.6.1.9). Catalysed by aspartate aminotransferase: aspC (MEALZ_0888); histidinol-phosphate aminotransferase: hisC.

Reaction sequence 79:
1. Dimethylallyl diphosphate + Isopentenyl diphosphate <=> Geranyl diphosphate. Dimethylallyl diphosphate + Isopentenyl diphosphate <=> Diphosphate + Geranyl diphosphate (R01658, EC 2.5.1.1). Catalysed by geranylgeranyl diphosphate synthase, type II: ispA (MEALZ_3090).
2. Geranyl diphosphate + Isopentenyl diphosphate <=> trans,trans-Farnesyl diphosphate. Geranyl diphosphate + Isopentenyl diphosphate <=> Diphosphate + trans,trans-Farnesyl diphosphate (R02003, EC 2.5.1.10). Catalysed by geranylgeranyl diphosphate synthase, type II: ispA.
3. trans,trans-Farnesyl diphosphate + Isopentenyl diphosphate <=> Geranylgeranyl diphosphate. trans,trans-Farnesyl diphosphate + Isopentenyl diphosphate <=> Diphosphate + Geranylgeranyl diphosphate (R02061, EC 2.5.1.29). Catalysed by geranylgeranyl diphosphate synthase, type II: ispA.

Reaction sequence 80:
1. Nitrate <=> Nitrite. Nitrite + Acceptor + H2O <=> Nitrate + Reduced acceptor (R00798, EC 1.7.99.-). Catalysed by assimilatory nitrate reductase catalytic subunit: MEALZ_2287.
2. Nitrite <=> Ammonia. Ammonia + 3 NAD+ + 2 H2O <=> Nitrite + 3 NADH + 3 H+ (R00787, EC 1.7.1.15, 1.7.1.4). Catalysed by nitrite reductase (NADH) large subunit: nirB (MEALZ_1275); nitrite reductase (NADH) small subunit: nirD (MEALZ_1276); nitrite reductase [NAD(P)H] large subunit: MEALZ_2286. Alternatively: Ammonia + 3 NADP+ + 2 H2O <=> Nitrite + 3 NADPH + 3 H+ (R00789, EC 1.7.1.4). Catalysed by nitrite reductase [NAD(P)H] large subunit: MEALZ_2286.

Reaction sequence 81 (genes listed for only part of it):
1. 5-(2-Hydroxyethyl)-4-methylthiazole <=> 4-Methyl-5-(2-phosphooxyethyl)thiazole. Reaction R04448. No gene is listed for this step.
2. New starting compound: 4-Amino-5-hydroxymethyl-2-methylpyrimidine <=> 4-Amino-2-methyl-5-(phosphooxymethyl)pyrimidine. ATP + 4-Amino-5-hydroxymethyl-2-methylpyrimidine <=> ADP + 4-Amino-2-methyl-5-(phosphooxymethyl)pyrimidine (R03471, EC 2.7.1.49). Catalysed by hydroxymethylpyrimidine/phosphomethylpyrimidine kinase: MEALZ_1028.
3. 4-Amino-2-methyl-5-(phosphooxymethyl)pyrimidine <=> 4-Amino-5-hydroxymethyl-2-methylpyrimidine diphosphate. Reaction R04509 (MEALZ_1028), as in step 7 of reaction sequence 73.
4. 4-Amino-5-hydroxymethyl-2-methylpyrimidine diphosphate + 4-Methyl-5-(2-phosphooxyethyl)thiazole <=> Thiamin monophosphate. 4-Amino-5-hydroxymethyl-2-methylpyrimidine diphosphate + 4-Methyl-5-(2-phosphooxyethyl)thiazole <=> Diphosphate + Thiamin monophosphate (R03223, EC 2.5.1.3). Catalysed by thiamine-phosphate pyrophosphorylase: thiE.

Reaction sequence 82 (genes listed for only part of it):
1. UDP-N-acetyl-alpha-D-glucosamine <=> UDP-2-acetamido-2,6-dideoxy-beta-L-arabino-hexos-4-ulose. UDP-N-acetyl-alpha-D-glucosamine <=> UDP-2-acetamido-2,6-dideoxy-beta-L-arabino-hexos-4-ulose + H2O (R09697, EC 4.2.1.115). Catalysed by UDP-N-acetylglucosamine 4,6-dehydratase: MEALZ_0729.
2. UDP-2-acetamido-2,6-dideoxy-beta-L-arabino-hexos-4-ulose <=> UDP-4-amino-4,6-dideoxy-N-acetyl-beta-L-altrosamine. Reaction R09825. No gene is listed for this step.
3. UDP-4-amino-4,6-dideoxy-N-acetyl-beta-L-altrosamine <=> UDP-2,4-bis(acetamido)-2,4,6-trideoxy-beta-L-altropyranose. Reaction R09842. No gene is listed for this step.
4. UDP-2,4-bis(acetamido)-2,4,6-trideoxy-beta-L-altropyranose <=> 2,4-Bis(acetamido)-2,4,6-trideoxy-beta-L-altropyranose. UDP-2,4-bis(acetamido)-2,4,6-trideoxy-beta-L-altropyranose + H2O <=> 2,4-Bis(acetamido)-2,4,6-trideoxy-beta-L-altropyranose + UDP (R09834, EC 3.6.1.57). Catalysed by UDP-2,4-diacetamido-2,4,6-trideoxy-beta-L-altropyranose hydrolase: MEALZ_0733.
5. 2,4-Bis(acetamido)-2,4,6-trideoxy-beta-L-altropyranose <=> Pseudaminic acid. Reaction R09841. No gene is listed for this step.
6. Pseudaminic acid <=> CMP-pseudaminic acid. Pseudaminic acid + CTP <=> CMP-pseudaminic acid + Diphosphate (R09843, EC 2.7.7.81). Catalysed by pseudaminic acid cytidylyltransferase: MEALZ_0732.

Reaction sequence 83 (genes listed for only part of it):
1. D-Glucose 1-phosphate <=> dTDP-glucose. dTTP + D-Glucose 1-phosphate <=> Diphosphate + dTDP-glucose (R02328, EC 2.7.7.24). Catalysed by glucose-1-phosphate thymidylyltransferase: rfbA (MEALZ_2745).
2. dTDP-glucose <=> dTDP-4-oxo-6-deoxy-D-glucose. dTDP-glucose <=> dTDP-4-oxo-6-deoxy-D-glucose + H2O (R06513, EC 4.2.1.46). Catalysed by dTDP-glucose 4,6-dehydratase: rfbB (MEALZ_2326).
3. dTDP-4-oxo-6-deoxy-D-glucose <=> dTDP-4-amino-4,6-dideoxy-D-galactose. dTDP-4-amino-4,6-dideoxy-D-galactose + 2-Oxoglutarate <=> dTDP-4-oxo-6-deoxy-D-glucose + L-Glutamate (R04438, EC 2.6.1.59). Catalysed by dTDP-4-amino-4,6-dideoxygalactose transaminase: rffA (MEALZ_2739).
4. dTDP-4-amino-4,6-dideoxy-D-galactose <=> dTDP-4-acetamido-4,6-dideoxy-alpha-D-galactose. Reaction R10142. No gene is listed for this step.

Reaction sequence 84 (genes listed for only part of it):
1. Triacylglycerol <=> 1,2-Diacyl-sn-glycerol. Triacylglycerol + H2O <=> 1,2-Diacyl-sn-glycerol + Fatty acid (R02250, EC 3.1.1.3). Catalysed by triacylglycerol lipase: conserved protein of unknown function (MEALZ_1174).
2. 1,2-Diacyl-sn-glycerol <=> 1-Acylglycerol. 1,2-Diacyl-sn-glycerol + H2O <=> 1-Acylglycerol + Fatty acid (R02687, EC 3.1.1.3). Catalysed by triacylglycerol lipase: conserved protein of unknown function.
3. 1-Acylglycerol <=> Glycerol. Reaction R01351. No gene is listed for this step.

Reaction sequence 85:
1. Ammonia <=> Hydroxylamine. Ammonia + Oxygen + Ubiquinol <=> Hydroxylamine + H2O + Ubiquinone (R00148, EC 1.14.99.39). Catalysed by methane/ammonia monooxygenase subunit B: pmoB; methane/ammonia monooxygenase subunit C: pmoC.
2. Hydroxylamine <=> Nitrite. Hydroxylamine + H2O + 4 Ferricytochrome c <=> Nitrite + 4 Ferrocytochrome c + 5 H+ (R10164, EC 1.7.2.6). Catalysed by hydroxylamine dehydrogenase: hao (MEALZ_1830).

Reaction sequence 86:
1. Starch <=> D-Glucose 1-phosphate. Starch + Orthophosphate <=> Amylose + D-Glucose 1-phosphate (R02111, EC 2.4.1.1). Catalysed by glycogen phosphorylase: ggp (MEALZ_0431), glgP (MEALZ_1123), MEALZ_2538, MEALZ_3998; 4-alpha-glucanotransferase: malQ (MEALZ_3504); 4-alpha-glucanotransferase: MEALZ_2656.
2. D-Glucose 1-phosphate <=> D-Glucose 6-phosphate (R08639, EC 5.4.2.2). Catalysed by phosphoglucomutase: pgm; phosphomannomutase / phosphoglucomutase: MEALZ_0132.

Reaction sequence 87 (genes listed for only part of it):
1. UDP-N-acetyl-alpha-D-glucosamine <=> UDP-N-acetyl-2-amino-2-deoxy-D-glucuronate. UDP-N-acetyl-alpha-D-glucosamine + 2 NAD+ + H2O <=> UDP-N-acetyl-2-amino-2-deoxy-D-glucuronate + 2 NADH + 2 H+ (R00421, EC 1.1.1.136). Catalysed by UDP-N-acetyl-D-glucosamine/UDP-N-acetyl-D-galactosamine dehydrogenase: vipA (MEALZ_1897).
2. UDP-N-acetyl-2-amino-2-deoxy-D-glucuronate <=> UDP-N-acetyl-D-galactosaminuronic acid. Reaction R08706. No gene is listed for this step.
3. From the substrate of step 1: UDP-N-acetyl-alpha-D-glucosamine <=> UDP-N-acetyl-D-galactosamine. Reaction R00418. No gene is listed for this step.
4. UDP-N-acetyl-D-galactosamine <=> UDP-N-acetyl-D-galactosaminuronic acid. UDP-N-acetyl-D-galactosamine + 2 NAD+ + H2O <=> UDP-N-acetyl-D-galactosaminuronic acid + 2 NADH + 2 H+ (R06894, EC 1.1.1.-). Catalysed by UDP-N-acetyl-D-glucosamine/UDP-N-acetyl-D-galactosamine dehydrogenase: vipA.

Further reactions:
  Obtusifoliol <=> 4alpha-Methyl-5alpha-ergosta-8,14,24(28)-trien-3beta-ol. Obtusifoliol + 3 [Reduced NADPH---hemoprotein reductase] + 3 Oxygen <=> 4alpha-Methyl-5alpha-ergosta-8,14,24(28)-trien-3beta-ol + Formate + 3 [Oxidized NADPH---hemoprotein reductase] + 4 H2O (R05731, EC 1.14.14.154). Catalysed by sterol 14alpha-demethylase: cyp (MEALZ_0770).
  Isofucosterol <=> beta-Sitosterol. Isofucosterol + NADPH + H+ <=> beta-Sitosterol + NADP+ (R07488, EC 1.3.1.-). Catalysed by Delta24-sterol reductase: MEALZ_3890.
  24-Methylenecholesterol <=> Campesterol. 24-Methylenecholesterol + NADPH + H+ <=> Campesterol + NADP+ (R07493, EC 1.3.1.-). Catalysed by Delta24-sterol reductase: MEALZ_3890.
  Propanoyl-CoA <=> L-erythro-3-Methylmalyl-CoA. Propanoyl-CoA + Glyoxylate <=> L-erythro-3-Methylmalyl-CoA (R00934, EC 4.1.3.24). Catalysed by malyl-CoA/(S)-citramalyl-CoA lyase: mclA1.
  (3S)-Citramalyl-CoA <=> Acetyl-CoA + Pyruvate (R00237, EC 4.1.3.25). Catalysed by malyl-CoA/(S)-citramalyl-CoA lyase: mclA1.
  trans,trans-Farnesyl diphosphate <=> Presqualene diphosphate. 2 trans,trans-Farnesyl diphosphate <=> Diphosphate + Presqualene diphosphate (R00702, EC 2.5.1.96). Catalysed by 4,4'-diapophytoene synthase: MEALZ_3096.
  Squalene <=> (S)-2,3-Epoxysqualene. Squalene + Oxygen + [Reduced NADPH---hemoprotein reductase] <=> (S)-2,3-Epoxysqualene + [Oxidized NADPH---hemoprotein reductase] + H2O (R02874, EC 1.14.14.17). Catalysed by squalene monooxygenase: MEALZ_0767.
  Lanosterol <=> 4,4-Dimethyl-5alpha-cholesta-8,14,24-trien-3beta-ol. Lanosterol + 3 [Reduced NADPH---hemoprotein reductase] + 3 Oxygen <=> 4,4-Dimethyl-5alpha-cholesta-8,14,24-trien-3beta-ol + Formate + 3 [Oxidized NADPH---hemoprotein reductase] + 4 H2O (R05640, EC 1.14.14.154). Catalysed by sterol 14alpha-demethylase: cyp.
  Zymosterol <=> 5alpha-Cholest-8-en-3beta-ol. Zymosterol + NADPH + H+ <=> 5alpha-Cholest-8-en-3beta-ol + NADP+ (R07498, EC 1.3.1.72). Catalysed by Delta24-sterol reductase: MEALZ_3890.
  3-Oxo-OPC8-CoA <=> OPC6-CoA. OPC6-CoA + Acetyl-CoA <=> CoA + 3-Oxo-OPC8-CoA (R07891, EC 2.3.1.16). Catalysed by acetyl-CoA acyltransferase: fadA.
  3-Oxo-OPC6-CoA <=> OPC4-CoA. OPC4-CoA + Acetyl-CoA <=> CoA + 3-Oxo-OPC6-CoA (R07895, EC 2.3.1.16). Catalysed by acetyl-CoA acyltransferase: fadA.
  3-Oxo-OPC4-CoA <=> (+)-7-Isojasmonic acid CoA. (+)-7-Isojasmonic acid CoA + Acetyl-CoA <=> CoA + 3-Oxo-OPC4-CoA (R07899, EC 2.3.1.16). Catalysed by acetyl-CoA acyltransferase: fadA.
  2-Oxoglutarate <=> L-Glutamate. L-Glutamate + NADP+ + H2O <=> 2-Oxoglutarate + Ammonia + NADPH + H+ (R00248, EC 1.4.1.13). Catalysed by glutamate synthase (NADPH) large chain: glt (MEALZ_2968).
  trans-Anhydromevalonate 5-phosphate <=> Isopentenyl phosphate. trans-Anhydromevalonate 5-phosphate <=> Isopentenyl phosphate + CO2 (R12895, EC 4.1.1.126). Catalysed by flavin prenyltransferase: ubiX.
  5-Oxopentanoate <=> Glutarate. 5-Oxopentanoate + NAD+ + H2O <=> Glutarate + NADH + H+ (R02401, EC 1.2.1.20). Catalysed by succinate-semialdehyde dehydrogenase / glutarate-semialdehyde dehydrogenase: gabD (MEALZ_1576), gabD (MEALZ_3979).
  Uridine <=> alpha-D-Ribose 1-phosphate. Uridine + Orthophosphate <=> Uracil + alpha-D-Ribose 1-phosphate (R01876, EC 2.4.2.2). Catalysed by purine/pyrimidine-nucleoside phosphorylase: MEALZ_1978.
  Demethylmenaquinol <=> Menaquinol. Demethylmenaquinol + S-Adenosyl-L-methionine <=> Menaquinol + S-Adenosyl-L-homocysteine (R09736, EC 2.1.1.163). Catalysed by demethylmenaquinone methyltransferase / 2-methoxy-6-polyprenyl-1,4-benzoquinol methylase: ubiE.
  trans-Cinnamate <=> cis-3-(3-Carboxyethenyl)-3,5-cyclohexadiene-1,2-diol. trans-Cinnamate + Oxygen + NADH + H+ <=> cis-3-(3-Carboxyethenyl)-3,5-cyclohexadiene-1,2-diol + NAD+ (R06783, EC 1.14.12.19). Catalysed by 3-phenylpropionate/trans-cinnamate dioxygenase ferredoxin component: bphF (MEALZ_2007).
  3-Oxoadipyl-CoA <=> Succinyl-CoA. Succinyl-CoA + Acetyl-CoA <=> CoA + 3-Oxoadipyl-CoA (R00829, EC 2.3.1.16). Catalysed by acetyl-CoA acyltransferase: fadA.
  Coproporphyrin III <=> Fe-coproporphyrin III. Fe-coproporphyrin III + 2 H+ <=> Coproporphyrin III + Fe2+ (R11329, EC 4.99.1.9). Catalysed by protoporphyrin/coproporphyrin ferrochelatase: hemH.
  (Z)-But-2-ene-1,2,3-tricarboxylate <=> (2S,3R)-3-Hydroxybutane-1,2,3-tricarboxylate. (2S,3R)-3-Hydroxybutane-1,2,3-tricarboxylate <=> (Z)-But-2-ene-1,2,3-tricarboxylate + H2O (R04425, EC 4.2.1.99). Catalysed by aconitate hydratase 2 / 2-methylisocitrate dehydratase: acnB; aconitate hydratase A / 2-methylisocitrate dehydratase: acnA.
  L-Leucine <=> 4-Methyl-2-oxopentanoate. L-Leucine + 2-Oxoglutarate <=> 4-Methyl-2-oxopentanoate + L-Glutamate (R01090, EC 2.6.1.42). Catalysed by branched-chain amino acid aminotransferase: ilvE.
  Oxaloacetate <=> L-Aspartate. L-Aspartate + 2-Oxoglutarate <=> Oxaloacetate + L-Glutamate (R00355, EC 2.6.1.1). Catalysed by aspartate aminotransferase: aspC.
  CO2 <=> Formylmethanofuran. Formylmethanofuran + 2 Oxidized ferredoxin + H2O <=> Methanofuran + 2 Reduced ferredoxin + CO2 + 2 H+ (R03015, EC 1.2.7.12). Catalysed by formylmethanofuran dehydrogenase subunit A: MEALZ_0829, fhcA (MEALZ_1263); formylmethanofuran dehydrogenase subunit B: MEALZ_1262; formylmethanofuran dehydrogenase subunit C: MEALZ_1270.
  Formylmethanofuran <=> 5-Formyl-5,6,7,8-tetrahydromethanopterin. Formylmethanofuran + 5,6,7,8-Tetrahydromethanopterin <=> Methanofuran + 5-Formyl-5,6,7,8-tetrahydromethanopterin (R03390, EC 2.3.1.101). Catalysed by formylmethanofuran--tetrahydromethanopterin N-formyltransferase: ffsA (MEALZ_1269).
  5-Formyl-5,6,7,8-tetrahydromethanopterin <=> 5,10-Methenyltetrahydromethanopterin. 5,10-Methenyltetrahydromethanopterin + H2O <=> 5-Formyl-5,6,7,8-tetrahydromethanopterin + H+ (R03464, EC 3.5.4.27). Catalysed by methenyltetrahydromethanopterin cyclohydrolase: mch (MEALZ_2425).
  Anthraniloyl-CoA <=> 2-Methylquinolin-4-ol. Anthraniloyl-CoA + 2 Malonyl-CoA <=> 2-Methylquinolin-4-ol + 3 CO2 + 3 CoA (R12049, EC 2.3.1.-). Catalysed by acyl carrier protein: acpP (MEALZ_2026), MEALZ_2721, acpP (MEALZ_3633), MEALZ_3634.
  Indoleglycerol phosphate <=> Indole. Indoleglycerol phosphate <=> Indole + D-Glyceraldehyde 3-phosphate (R02340, EC 4.2.1.20). Catalysed by tryptophan synthase alpha chain: trpA; tryptophan synthase beta chain: trpB.
  Nitric oxide <=> Nitrous oxide. 2 Nitric oxide + 2 Ferrocytochrome c + 2 H+ <=> Nitrous oxide + 2 Ferricytochrome c + H2O (R00294, EC 1.7.2.5). Catalysed by nitric oxide reductase subunit C: MEALZ_1160; nitric oxide reductase subunit B: norB (MEALZ_1161).
  Acetate <=> Acetyl-CoA. ATP + Acetate + CoA <=> AMP + Diphosphate + Acetyl-CoA (R00235, EC 6.2.1.1). Catalysed by acetyl-CoA synthetase: acsA (MEALZ_2864).
  CO2 <=> CO. CO + H2O + 2 Oxidized ferredoxin <=> CO2 + 2 Reduced ferredoxin + 2 H+ (R07157, EC 1.2.7.4). Catalysed by anaerobic carbon-monoxide dehydrogenase iron sulfur subunit: Iron-sulfur cluster-binding protein (MEALZ_0764).
  5,10-Methylenetetrahydrofolate <=> 5-Methyltetrahydrofolate. 5-Methyltetrahydrofolate + NAD+ <=> 5,10-Methylenetetrahydrofolate + NADH + H+ (R07168, EC 1.5.1.54). Catalysed by methylenetetrahydrofolate reductase (NADH): metF (MEALZ_0095).
  L-4-Hydroxyphenylglycine + L-Arginine + L-Serine <=> Nocardicin G. 5 ATP + 3 L-4-Hydroxyphenylglycine + L-Arginine + L-Serine + H2O <=> 5 AMP + 5 Diphosphate + Nocardicin G + L-4-Hydroxyphenylglycyl-L-arginine (R10880). Catalysed by MbtH protein: mbtH (MEALZ_1535).
  Thiamin monophosphate <=> Thiamine. Thiamin monophosphate + H2O <=> Thiamine + Orthophosphate (R02135, EC 3.1.3.1, 3.1.3.100). Catalysed by alkaline phosphatase: MEALZ_3570; ribosome biogenesis GTPase / thiamine phosphate phosphatase: rsgA (MEALZ_1018).
  L-Histidine <=> Urocanate. L-Histidine <=> Urocanate + Ammonia (R01168, EC 4.3.1.3). Catalysed by histidine ammonia-lyase: MEALZ_3627.
  L-Threonine <=> 2-Oxobutanoate. L-Threonine <=> 2-Oxobutanoate + Ammonia (R00996, EC 4.3.1.19). Catalysed by threonine dehydratase: ilvA (MEALZ_3435).
  S-Adenosyl-L-homocysteine <=> S-Ribosyl-L-homocysteine. S-Adenosyl-L-homocysteine + H2O <=> S-Ribosyl-L-homocysteine + Adenine (R00194, EC 3.2.2.9). Catalysed by adenosylhomocysteine nucleosidase: MEALZ_3098.
  7,8-Dihydroneopterin 3'-triphosphate <=> 6-Pyruvoyltetrahydropterin. 7,8-Dihydroneopterin 3'-triphosphate <=> 6-Pyruvoyltetrahydropterin + Triphosphate (R04286, EC 4.2.3.12). Catalysed by 6-pyruvoyltetrahydropterin/6-carboxytetrahydropterin synthase: ygcM, MEALZ_2440.
  Ammonia <=> L-Glutamine. ATP + L-Glutamate + Ammonia <=> ADP + Orthophosphate + L-Glutamine (R00253, EC 6.3.1.2). Catalysed by glutamine synthetase: glnA (MEALZ_0860).
  (2R)-3-Sulfolactate <=> 3-Sulfopyruvate. (2R)-3-Sulfolactate + NAD+ <=> 3-Sulfopyruvate + NADH + H+ (R07136, EC 1.1.1.37). Catalysed by malate dehydrogenase: mdh.
  D-Glyceraldehyde <=> D-Glycerate. D-Glyceraldehyde + H2O + Oxidized ferredoxin <=> D-Glycerate + H+ + Reduced ferredoxin (R08571, EC 1.2.7.5). Catalysed by aldehyde:ferredoxin oxidoreductase: aor (MEALZ_0765).
  Sedoheptulose 7-phosphate <=> D-glycero-beta-D-manno-Heptose 7-phosphate (R05645, EC 5.3.1.28). Catalysed by D-sedoheptulose 7-phosphate isomerase: diaA (MEALZ_3615).
  Trimethylamine <=> 2-(Methylthio)ethanesulfonate. Trimethylamine + Coenzyme M <=> 2-(Methylthio)ethanesulfonate + Dimethylamine (R09124, EC 2.1.1.247, 2.1.1.250). Catalysed by trimethylamine corrinoid protein: conserved protein of unknown function (MEALZ_1443).
  L-Serine <=> Pyruvate. L-Serine <=> Pyruvate + Ammonia (R00220, EC 4.3.1.17, 4.3.1.19). Catalysed by L-serine dehydratase: sdaB (MEALZ_1216); threonine dehydratase: ilvA.
  8-Amino-7-(carboxyamino)nonanoate <=> Dethiobiotin. 8-Amino-7-(carboxyamino)nonanoate + ATP <=> Dethiobiotin + ADP + Orthophosphate (R12934, EC 6.3.3.3). Catalysed by dethiobiotin synthetase: bioD.
  L-Histidine <=> Hercynine. L-Histidine + 3 S-Adenosyl-L-methionine + H+ <=> Hercynine + 3 S-Adenosyl-L-homocysteine (R01169, EC 2.1.1.44). Catalysed by L-histidine Nalpha-methyltransferase: MEALZ_2197.
  S-Adenosyl-L-homocysteine <=> L-Homocysteine. S-Adenosyl-L-homocysteine + H2O <=> Adenosine + L-Homocysteine (R00192, EC 3.13.2.1). Catalysed by adenosylhomocysteinase: ahcY (MEALZ_0094), MEALZ_2257.
  1D-myo-Inositol 3-phosphate <=> myo-Inositol. 1D-myo-Inositol 3-phosphate + H2O <=> myo-Inositol + Orthophosphate (R01187, EC 3.1.3.25). Catalysed by myo-inositol-1(or 4)-monophosphatase: suhB (MEALZ_2773), MEALZ_3569.
  L-Arginine <=> Agmatine. L-Arginine <=> Agmatine + CO2 (R00566, EC 4.1.1.19). Catalysed by arginine decarboxylase: speA (MEALZ_3409).
  UDP-alpha-D-galactose <=> UDP-glucose. UDP-glucose <=> UDP-alpha-D-galactose (R00291, EC 5.1.3.2). Catalysed by UDP-glucose 4-epimerase: galE (MEALZ_2758).
  1-Acyl-sn-glycerol 3-phosphate <=> Phosphatidate. Phosphatidate + CoA <=> 1-Acyl-sn-glycerol 3-phosphate + Acyl-CoA (R02241, EC 2.3.1.51). Catalysed by 1-acyl-sn-glycerol-3-phosphate acyltransferase: MEALZ_0710.
  Sedoheptulose 7-phosphate <=> D-glycero-alpha-D-manno-Heptose 7-phosphate (R09769, EC 5.3.1.28). Catalysed by D-sedoheptulose 7-phosphate isomerase: diaA.
  Prephenate <=> Phenylpyruvate. Prephenate <=> Phenylpyruvate + H2O + CO2 (R01373, EC 4.2.1.51). Catalysed by chorismate mutase / prephenate dehydratase: pheA.
  Phenylpyruvate <=> L-Phenylalanine. L-Phenylalanine + 2-Oxoglutarate <=> Phenylpyruvate + L-Glutamate (R00694, EC 2.6.1.1, 2.6.1.9). Catalysed by aspartate aminotransferase: aspC; histidinol-phosphate aminotransferase: hisC.
  Succinate semialdehyde <=> Succinate. Succinate semialdehyde + NAD+ + H2O <=> Succinate + NADH + H+ (R00713, EC 1.2.1.16). Catalysed by succinate-semialdehyde dehydrogenase / glutarate-semialdehyde dehydrogenase: gabD.
  Succinate semialdehyde <=> Succinate. Succinate semialdehyde + NADP+ + H2O <=> Succinate + NADPH + H+ (R00714, EC 1.2.1.16, 1.2.1.79). Catalysed by succinate-semialdehyde dehydrogenase / glutarate-semialdehyde dehydrogenase: gabD.
  L-Arogenate <=> L-Phenylalanine. L-Arogenate <=> L-Phenylalanine + H2O + CO2 (R00691, EC 4.2.1.51). Catalysed by chorismate mutase / prephenate dehydratase: pheA.
  GDP-4-dehydro-6-deoxy-D-mannose <=> GDP-L-fucose. GDP-L-fucose + NADP+ <=> GDP-4-dehydro-6-deoxy-D-mannose + NADPH + H+ (R05692, EC 1.1.1.271). Catalysed by GDP-L-fucose synthase: fcl (MEALZ_0429).
  D-Ribose 5-phosphate <=> 5-Phospho-alpha-D-ribose 1-diphosphate. ATP + D-Ribose 5-phosphate <=> AMP + 5-Phospho-alpha-D-ribose 1-diphosphate (R01049, EC 2.7.6.1). Catalysed by ribose-phosphate pyrophosphokinase: MEALZ_3129, prs (MEALZ_3369).
  Thiosulfate <=> Sulfate. Thiosulfate + 5 H2O + 8 Ferricytochrome c <=> 2 Sulfate + 8 Ferrocytochrome c + 10 H+ (R10151). Catalysed by L-cysteine S-thiosulfotransferase: soxA (MEALZ_1318); L-cysteine S-thiosulfotransferase: MEALZ_1026; S-sulfosulfanyl-L-cysteine sulfohydrolase: MEALZ_3396; sulfane dehydrogenase subunit SoxC: MEALZ_1453; sulfur-oxidizing protein SoxY: MEALZ_1320, MEALZ_1886; sulfur-oxidizing protein SoxZ: MEALZ_1319; S-disulfanyl-L-cysteine oxidoreductase SoxD: conserved hypothetical protein (MEALZ_1454).
  2-Oxoadipate <=> Glutaryl-CoA. 2-Oxoadipate + CoA + NAD+ <=> Glutaryl-CoA + CO2 + NADH + H+ (R01933, EC 1.2.1.-). Catalysed by dihydrolipoyl dehydrogenase: pdhD, odhL; 2-oxoglutarate dehydrogenase E2 component (dihydrolipoamide succinyltransferase): sucB.
  Presqualene diphosphate <=> 4,4'-Diapophytoene. Presqualene diphosphate <=> 4,4'-Diapophytoene + Diphosphate (R09793, EC 2.5.1.96). Catalysed by 4,4'-diapophytoene synthase: MEALZ_3096.
  4,4'-Diapophytoene <=> 4,4'-Diaponeurosporene. 4,4'-Diapophytoene + 3 FAD <=> 4,4'-Diaponeurosporene + 3 FADH2 (R07653, EC 1.3.8.2). Catalysed by 4,4'-diapophytoene desaturase: MEALZ_3853.
  6-Deoxy-6-sulfo-D-fructose <=> 6-Deoxy-6-sulfo-D-fructose 1-phosphate. ATP + 6-Deoxy-6-sulfo-D-fructose <=> ADP + 6-Deoxy-6-sulfo-D-fructose 1-phosphate (R10970, EC 2.7.1.184). Catalysed by sulfofructose kinase: MEALZ_4012.
  Malonyl-[acyl-carrier protein] + Hexadecanoyl-[acp] <=> 3-Oxostearoyl-[acp]. Hexadecanoyl-[acp] + Malonyl-[acyl-carrier protein] <=> 3-Oxostearoyl-[acp] + Acyl-carrier protein + CO2 (R07762, EC 2.3.1.179, 2.3.1.41). Catalysed by 3-oxoacyl-[acyl-carrier-protein] synthase I: MEALZ_0262, MEALZ_1948, fabB; 3-oxoacyl-[acyl-carrier-protein] synthase II: MEALZ_0265, fabF.
  3-Oxostearoyl-[acp] <=> (3R)-3-Hydroxyoctadecanoyl-[acyl-carrier protein]. 3-Oxostearoyl-[acp] + NADPH + H+ <=> (3R)-3-Hydroxyoctadecanoyl-[acyl-carrier protein] + NADP+ (R07763, EC 1.1.1.100). Catalysed by 3-oxoacyl-[acyl-carrier protein] reductase: fabG.
  (3R)-3-Hydroxyoctadecanoyl-[acyl-carrier protein] <=> (2E)-Octadecenoyl-[acp]. (3R)-3-Hydroxyoctadecanoyl-[acyl-carrier protein] <=> (2E)-Octadecenoyl-[acp] + H2O (R07764, EC 2.3.1.-, 4.2.1.-). Catalysed by 3-hydroxyacyl-[acyl-carrier-protein] dehydratase: fabZ.
  (2E)-Octadecenoyl-[acp] <=> Octadecanoyl-[acyl-carrier protein]. (2E)-Octadecenoyl-[acp] + NADH + H+ <=> Octadecanoyl-[acyl-carrier protein] + NAD+ (R07765, EC 1.3.1.9). Catalysed by enoyl-[acyl-carrier protein] reductase I: fabI.
  CoA <=> Acyl-carrier protein. CoA + Apo-[acyl-carrier protein] <=> Adenosine 3',5'-bisphosphate + Acyl-carrier protein (R01625, EC 2.7.8.-). Catalysed by 4'-phosphopantetheinyl transferase: MEALZ_1531, MEALZ_2902.
  Pantetheine 4'-phosphate <=> Dephospho-CoA. Dephospho-CoA + H2O <=> Pantetheine 4'-phosphate + AMP (R03036, EC 3.6.1.9). Catalysed by nucleoside triphosphate diphosphatase: mazG (MEALZ_2381).
  Malonyl-CoA <=> 3-Hydroxyhexadeca-4,6,8,10,12,14-hexaenoyl-[acp]. 8 Malonyl-CoA + 7 NADPH + 7 H+ + Acyl-carrier protein <=> 3-Hydroxyhexadeca-4,6,8,10,12,14-hexaenoyl-[acp] + 8 CoA + 8 CO2 + 6 H2O + 7 NADP+ (R11435). Catalysed by enediyne polyketide synthase: putative polyketide synthase (MEALZ_1605).
  24-Methylenecholesterol <=> 24-epi-Campesterol. 24-Methylenecholesterol + NADPH + H+ <=> 24-epi-Campesterol + NADP+ (R11096, EC 1.3.1.-). Catalysed by Delta24-sterol reductase: MEALZ_3890.
  Propanoyl-CoA <=> Propanoyl phosphate. Propanoyl-CoA + Orthophosphate <=> Propanoyl phosphate + CoA (R00921, EC 2.3.1.8). Catalysed by phosphate acetyltransferase: pta.
  Propanoyl-CoA <=> 2-Methylacetoacetyl-CoA. Propanoyl-CoA + Acetyl-CoA <=> CoA + 2-Methylacetoacetyl-CoA (R00927, EC 2.3.1.16). Catalysed by acetyl-CoA acyltransferase: fadA.
  L-Glutamate <=> L-Glutamine. L-Glutamine + H2O <=> L-Glutamate + Ammonia (R00256, EC 6.3.5.5). Catalysed by carbamoyl-phosphate synthase large subunit: MEALZ_0743, carB; carbamoyl-phosphate synthase small subunit: carA.
  2-Oxoglutarate <=> L-Glutamate. 2 L-Glutamate + NADP+ <=> L-Glutamine + 2-Oxoglutarate + NADPH + H+ (R00114, EC 1.4.1.13). Catalysed by glutamate synthase (NADPH) large chain: glt.
  L-Glutamate <=> (S)-1-Pyrroline-5-carboxylate. (S)-1-Pyrroline-5-carboxylate + NAD+ + 2 H2O <=> L-Glutamate + NADH + H+ (R00707, EC 1.2.1.88). Catalysed by RHH-type transcriptional regulator, proline utilization regulon repressor / proline dehydrogenase / delta 1-pyrroline-5-carboxylate dehydrogenase: MEALZ_1726.
  2-Oxoglutarate <=> L-Glutamate. L-Glutamate + NAD+ + H2O <=> 2-Oxoglutarate + Ammonia + NADH + H+ (R00243, EC 1.4.1.2). Catalysed by glutamate dehydrogenase: MEALZ_2210.
  (4R)-4-Hydroxy-2-oxoglutarate <=> L-erythro-4-Hydroxyglutamate. L-erythro-4-Hydroxyglutamate + 2-Oxoglutarate <=> (4R)-4-Hydroxy-2-oxoglutarate + L-Glutamate (R05052, EC 2.6.1.1). Catalysed by aspartate aminotransferase: aspC.
  L-erythro-4-Hydroxyglutamate <=> L-1-Pyrroline-3-hydroxy-5-carboxylate. L-1-Pyrroline-3-hydroxy-5-carboxylate + NAD+ + 2 H2O <=> L-erythro-4-Hydroxyglutamate + NADH + H+ (R04444, EC 1.2.1.88). Catalysed by RHH-type transcriptional regulator, proline utilization regulon repressor / proline dehydrogenase / delta 1-pyrroline-5-carboxylate dehydrogenase: MEALZ_1726.
  L-erythro-4-Hydroxyglutamate <=> L-1-Pyrroline-3-hydroxy-5-carboxylate. L-1-Pyrroline-3-hydroxy-5-carboxylate + NADP+ + 2 H2O <=> L-erythro-4-Hydroxyglutamate + NADPH + H+ (R04445, EC 1.2.1.88). Catalysed by RHH-type transcriptional regulator, proline utilization regulon repressor / proline dehydrogenase / delta 1-pyrroline-5-carboxylate dehydrogenase: MEALZ_1726.
  L-erythro-4-Hydroxyglutamate <=> L-4-Hydroxyglutamate semialdehyde. L-erythro-4-Hydroxyglutamate + NADH + H+ <=> L-4-Hydroxyglutamate semialdehyde + NAD+ + H2O (R05051, EC 1.2.1.88). Catalysed by RHH-type transcriptional regulator, proline utilization regulon repressor / proline dehydrogenase / delta 1-pyrroline-5-carboxylate dehydrogenase: MEALZ_1726.
  (4R)-4-Hydroxy-2-oxoglutarate <=> L-erythro-4-Hydroxyglutamate. D-Aspartate + (4R)-4-Hydroxy-2-oxoglutarate <=> Oxaloacetate + L-erythro-4-Hydroxyglutamate (R05053, EC 2.6.1.21). Catalysed by D-alanine transaminase: MEALZ_3390.
  Glyoxylate <=> Glycolate. Glycolate + Acceptor <=> Glyoxylate + Reduced acceptor (R00476, EC 1.1.99.14). Catalysed by glycolate dehydrogenase FAD-linked subunit: MEALZ_1678; glycolate dehydrogenase FAD-binding subunit: glcE; glycolate dehydrogenase iron-sulfur subunit: glcF.

The pathway described above: Metabolic pathways - Methylotuvimicrobium alcaliphilum
KEGG pathway mah01100
